Pathway: Histidine metabolism - Apibacter sp. B3706
KEGG pathway apic00340
Organism: Apibacter sp. B3706
Derived from the reference map by orthology, which does not show that the pathway is active here.
Only part of this genome's gene assignments is listed here.
Class: Metabolism > Amino acid metabolism

Reactions
- D-erythro-1-(Imidazol-4-yl)glycerol 3-phosphate => 3-(Imidazol-4-yl)-2-oxopropyl phosphate. D-erythro-1-(Imidazol-4-yl)glycerol 3-phosphate <=> 3-(Imidazol-4-yl)-2-oxopropyl phosphate + H2O (R03457, EC 4.2.1.19). Catalysed by imidazoleglycerol-phosphate dehydratase / histidinol-phosphatase: hisB (G8C41_00780).
- 3-(Imidazol-4-yl)-2-oxopropyl phosphate <=> L-Histidinol phosphate. L-Histidinol phosphate + 2-Oxoglutarate <=> 3-(Imidazol-4-yl)-2-oxopropyl phosphate + L-Glutamate (R03243, EC 2.6.1.9). Catalysed by histidinol-phosphate aminotransferase: hisC (G8C41_00785).
- L-Histidinol phosphate => L-Histidinol. L-Histidinol phosphate + H2O <=> L-Histidinol + Orthophosphate (R03013, EC 3.1.3.15). Catalysed by imidazoleglycerol-phosphate dehydratase / histidinol-phosphatase: hisB.
